One subsystem of 84030.0 (lanl/friendlyNets), a genome-scale metabolic model of Lacrimispora saccharolytica: 6 reactions and 10 genes.
The model file names no subsystems; reactions are grouped by the subsystem or pathway that their identifiers have in BiGG, VMH, KEGG or MetaCyc, so a group may be only a fragment of its pathway.

1. myo-Inositol:NAD+ 2-oxidoreductase, EC 1.1.1.18
   L-Inositol + NAD ⇌ 2-Inosose + NADH + H+  (cytosol)
   Genes: QRV18835.1 or QRV19444.1 or QRV22226.1

2. dTTP:alpha-D-glucose-1-phosphate thymidylyltransferase, EC 2.7.7.24
   Glucose-1-phosphate + TTP → PPi + dTDPglucose  (cytosol)
   Genes: QRV18781.1

3. dTDPglucose 4,6-hydro-lyase, EC 4.2.1.46
   dTDPglucose → H2O + dTDP-4-oxo-6-deoxy-D-glucose  (cytosol)
   Genes: QRV18780.1

4. dTDP-4-dehydro-6-deoxy-D-glucose 3,5-epimerase, EC 5.1.3.13
   dTDP-4-oxo-6-deoxy-D-glucose ⇌ dTDP-4-oxo-L-rhamnose  (cytosol)
   Genes: QRV19871.1 or QRV19576.1

5. dTDP-6-deoxy-L-mannose:NADP+ 4-oxidoreductase, EC 1.1.1.133
   dTDP-rhamnose + NADP ⇌ NADPH + H+ + dTDP-4-oxo-L-rhamnose  (cytosol)
   Genes: QRV18549.1 or QRV18779.1

6. ATP:D-glucose 6-phosphotransferase, EC 2.7.1.1, 2.7.1.2
   ATP + D-Glucose → ADP + H+ + D-glucose-6-phosphate  (cytosol)
   Genes: QRV19066.1

Subsystem: Streptomycin biosynthesis